A KEGG organism pathway
Organism: Bacillus thuringiensis YWC2-8 (Prokaryotes > Bacteria > Bacilli > Bacillus)
Derived from the reference map by orthology, which does not show that the pathway is active here.
Only part of this genome's gene assignments is listed here.

Reaction sequence 1 (genes listed for only part of it)
1) Acetyl-CoA <=> Acetoacetyl-CoA. 2 Acetyl-CoA <=> CoA + Acetoacetyl-CoA (R00238, EC 2.3.1.9). Catalysed by acetyl-CoA C-acetyltransferase: AQ980_02600, AQ980_09800, AQ980_11810.
2) Acetoacetyl-CoA + Acetyl-CoA => (S)-3-Hydroxy-3-methylglutaryl-CoA. Reaction R01978.
3) (S)-3-Hydroxy-3-methylglutaryl-CoA => Acetoacetate + Acetyl-CoA. (S)-3-Hydroxy-3-methylglutaryl-CoA <=> Acetyl-CoA + Acetoacetate (R01360, EC 4.1.3.4). Catalysed by hydroxymethylglutaryl-CoA lyase: AQ980_13890.
4) Acetoacetate <=> (R)-3-Hydroxybutanoate. (R)-3-Hydroxybutanoate + NAD+ <=> Acetoacetate + NADH + H+ (R01361, EC 1.1.1.30). Catalysed by 3-hydroxybutyrate dehydrogenase: AQ980_09760.
5) From the product of step 3: Acetoacetate => Acetone. Reaction R01366.

Further reactions
  Succinate semialdehyde => Succinate. Succinate semialdehyde + NAD+ + H2O <=> Succinate + NADH + H+ (R00713, EC 1.2.1.16). Catalysed by succinate-semialdehyde dehydrogenase / glutarate-semialdehyde dehydrogenase: gabD (AQ980_29160).
  Succinate semialdehyde => Succinate. Succinate semialdehyde + NADP+ + H2O <=> Succinate + NADPH + H+ (R00714, EC 1.2.1.16, 1.2.1.79). Catalysed by succinate-semialdehyde dehydrogenase / glutarate-semialdehyde dehydrogenase: gabD.
  Acetoacetyl-CoA <=> Acetoacetate. Acetoacetyl-CoA + Acetate <=> Acetoacetate + Acetyl-CoA (R01359, EC 2.8.3.8). Catalysed by acetate CoA/acetoacetate CoA-transferase alpha subunit: AQ980_18390; acetate CoA/acetoacetate CoA-transferase beta subunit: AQ980_18385.
  Succinate <=> Fumarate. Quinone + Succinate <=> Hydroquinone + Fumarate (R02164, EC 1.3.5.1). Catalysed by succinate dehydrogenase flavoprotein subunit: sdhA (AQ980_07310); succinate dehydrogenase iron-sulfur subunit: sdhB (AQ980_07315); succinate dehydrogenase cytochrome b subunit: AQ980_07305.
  Pyruvate => Acetyl-CoA. Acetyl-CoA + Formate <=> CoA + Pyruvate (R00212, EC 2.3.1.54). Catalysed by formate C-acetyltransferase: AQ980_28170.
  Pyruvate => (S)-2-Acetolactate. (S)-2-Acetolactate + CO2 <=> 2 Pyruvate (R00226, EC 2.2.1.6). Catalysed by acetolactate synthase I/II/III large subunit: AQ980_20865, AQ980_22820, AQ980_25910; acetolactate synthase I/III small subunit: AQ980_20860, AQ980_22815.
  Pyruvate => Acetyl-CoA. 2 Reduced ferredoxin + Acetyl-CoA + CO2 + 2 H+ <=> 2 Oxidized ferredoxin + Pyruvate + CoA (R01196, EC 1.2.7.11). Catalysed by 2-oxoglutarate/2-oxoacid ferredoxin oxidoreductase subunit alpha: AQ980_11055; 2-oxoglutarate/2-oxoacid ferredoxin oxidoreductase subunit beta: AQ980_11060.
  Butanal => Butanoyl-CoA. Butanal + CoA + NAD+ <=> Butanoyl-CoA + NADH + H+ (R01172, EC 1.2.1.10). Catalysed by acetaldehyde dehydrogenase / alcohol dehydrogenase: AQ980_07965.
  Butanoyl-CoA => Crotonoyl-CoA. Butanoyl-CoA + FAD <=> FADH2 + Crotonoyl-CoA (R01175, EC 1.3.8.1). Catalysed by butyryl-CoA dehydrogenase: AQ980_02615.
  Butanoyl-CoA <=> Butanoic acid. Butanoyl-CoA + Acetate <=> Butanoic acid + Acetyl-CoA (R01179, EC 2.8.3.8). Catalysed by acetate CoA/acetoacetate CoA-transferase alpha subunit: AQ980_18390; acetate CoA/acetoacetate CoA-transferase beta subunit: AQ980_18385.
  Butanoic acid <=> Butanoylphosphate. ATP + Butanoic acid <=> ADP + Butanoylphosphate (R01688, EC 2.7.2.7). Catalysed by butyrate kinase: AQ980_09015.
  Crotonoyl-CoA <=> (S)-3-Hydroxybutanoyl-CoA. (S)-3-Hydroxybutanoyl-CoA <=> Crotonoyl-CoA + H2O (R03026, EC 4.2.1.150). Catalysed by short-chain-enoyl-CoA hydratase: AQ980_13895.
  Succinyl-CoA <=> Succinate. Succinyl-CoA + Acetate <=> Acetyl-CoA + Succinate (R10343, EC 2.8.3.18). Catalysed by succinyl-CoA:acetate CoA-transferase: AQ980_20800.

This pathway is Butanoate metabolism - Bacillus thuringiensis YWC2-8.
KEGG pathway bthy00650
Class: Metabolism > Carbohydrate metabolism
